AGORA2 Streptococcus pneumoniae JJA: Plant polysaccharide degradation
Organism: Streptococcus pneumoniae JJA
8 reactions and 1 gene.

1. a-galactosidase (melibiose), EC 3.2.1.22
   H2O + Melibiose -> D-Galactose + D-glucose  (cytosol)
   Genes: SPJ_RS08975
   MetaNetX MNXR93706

2. a-galactosidase (stachyose), EC 3.2.1.22
   H2O + Stachyose <-> D-Galactose + Raffinose  (cytosol)
   Genes: SPJ_RS08975
   MetaNetX MNXR35877

3. Raffinose galactohydrolase, EC 3.2.1.22
   H2O + Raffinose -> D-Galactose + Sucrose  (cytosol)
   Genes: SPJ_RS08975
   MetaNetX MNXR32322

4. sucrose hydrolyzing enzyme, EC 3.2.1.26
   H2O + Sucrose -> D-Fructose + D-glucose  (cytosol)
   MetaNetX MNXR93687

5. Inulin degradation by beta-2->1-fructanase
   29 H2O + Chicory inulin -> 29 D-Fructose + D-glucose  (cytosol)

6. Beta-2-1 fructan degradation, extracellular, EC 3.2.1.65
   2 H2O + Kestose (2 fru, 1 glc inulin-type fructo-oligosaccharide) -> 2 D-Fructose + D-glucose  (extracellular space)

7. Beta-2-1 fructan degradation, extracellular, EC 3.2.1.65
   4 H2O + Kestopentaose (4 fru, 1 glc inulin-type fructo-oligosaccharide) -> 4 D-Fructose + D-glucose  (extracellular space)

8. Beta-2-1 fructan degradation, extracellular, EC 3.2.1.65
   3 H2O + Kestotetraose (3 fru, 1 glc inulin-type fructo-oligosaccharide) -> 3 D-Fructose + D-glucose  (extracellular space)